One subsystem of MAGs_co_1157 (ParkinsonLab/ChickenGIT_modeling), a genome-scale metabolic model of an organism or community that the file does not name: 6 reactions and 1 gene.

1. fumarate reductase, EC 1.3.5.1
   Fumarate + Menaquinol 8 → Succinate + Menaquinone 8  (cytosol)
   Genes: MAGs_co_1157_fna2_53408_54991

2. fumarate reductase complex (i.e. FRD, involved in anaerobic respiration, repressed in aerobic respiration), EC 1.3.5.1
   Succinate + Ubiquinone-8 → Fumarate + Ubiquinol-8  (cytosol)
   Genes: MAGs_co_1157_fna2_53408_54991

3. fumarate reductase, EC 1.3.5.1
   Fumarate + 2-Demethylmenaquinol 8 → Succinate + 2-Demethylmenaquinone 8  (cytosol)
   Genes: MAGs_co_1157_fna2_53408_54991

4. Succinic dehydrogenase, EC 1.3.5.1
   Succinate + Ubiquinone-6 → Fumarate + Ubiquinol-6  (cytosol)
   Genes: MAGs_co_1157_fna2_53408_54991

5. succinate dehydrogenase (menaquinol 7:0 proton), EC 1.3.5.1
   Fumarate [cytosol] + mql7 [extracellular space] ⇌ Succinate [cytosol] + Menaquinone 7 [extracellular space]
   Genes: MAGs_co_1157_fna2_53408_54991

6. succinate dehydrogenase (methylmenaquinol 7: 0proton), EC 1.3.5.1
   Fumarate [cytosol] + methymenaquinol 7 [extracellular space] → Succinate [cytosol] + methylmenaquinone 7 [extracellular space]
   Genes: MAGs_co_1157_fna2_53408_54991

Subsystem: NADH to fumarate electron transfer